P2_G7 (Mvgnu/glyclact): Glycolysis / Gluconeogenesis
Organism: an organism or community that the file does not name
22 reactions and 39 genes.
The model file names no subsystems; reactions are grouped by the subsystem or pathway that their identifiers have in BiGG, VMH, KEGG or MetaCyc, so a group may be only a fragment of its pathway.

- D-Glycerate 2-phosphate <-> H2O + Phosphoenolpyruvate in the cytosol. Enolase (EC 4.2.1.11), encoded by DPBBEEMP_01438.
- ADP + H+ + Phosphoenolpyruvate -> ATP + Pyruvate in the cytosol. Pyruvate kinase (EC 2.7.1.40), encoded by DPBBEEMP_00437 or DPBBEEMP_02305 or DPBBEEMP_02469.
- CoA + NAD+ + Pyruvate -> Acetyl-CoA + CO2 + NADH in the cytosol. Pyruvate dehydrogenase (EC 1.2.1.51, 1.2.4.1, 1.8.1.4, 2.3.1.12), encoded by (DPBBEEMP_01839 and DPBBEEMP_01841) or (DPBBEEMP_01839 and DPBBEEMP_01840 and DPBBEEMP_01841).
- ATP + H2O + Pyruvate -> AMP + 2 H+ + Phosphoenolpyruvate + Phosphate in the cytosol. Phosphoenolpyruvate synthase (EC 2.7.9.2), encoded by DPBBEEMP_02328.
- D-Glucose 1-phosphate + H2O -> D-Glucose + Phosphate in the cytosol. Glucose-1-phosphatase (EC 3.1.3.10), encoded by DPBBEEMP_00067 or DPBBEEMP_02773 or DPBBEEMP_04058.
- ATP + D-Glucose -> ADP + D-Glucose 6-phosphate + H+ in the cytosol. Hexokinase (D-glucose:ATP) (EC 2.7.1.1, 2.7.1.2), encoded by DPBBEEMP_00010 or DPBBEEMP_03759 or DPBBEEMP_04131.
- D-Glucose 6-phosphate + H2O -> D-Glucose + Phosphate in the cytosol. Glucose-6-phosphate phosphatase (EC 3.1.3.58, 3.1.3.9), encoded by DPBBEEMP_00067 or DPBBEEMP_03003 or DPBBEEMP_03968.
- D-Glucose 6-phosphate <-> D-Fructose 6-phosphate in the cytosol. Glucose-6-phosphate isomerase (EC 5.3.1.9), encoded by DPBBEEMP_03219.
- D-Fructose 6-phosphate <-> Dihydroxyacetone + Glyceraldehyde 3-phosphate in the cytosol. Fructose 6-phosphate aldolase (EC 4.1.2), encoded by DPBBEEMP_03000 or DPBBEEMP_04172.
- D-Fructose 1,6-bisphosphate <-> Dihydroxyacetone phosphate + Glyceraldehyde 3-phosphate in the cytosol. Fructose-bisphosphate aldolase (EC 4.1.2.13), encoded by DPBBEEMP_00207 or DPBBEEMP_01317 or DPBBEEMP_03331.
- Dihydroxyacetone phosphate <-> Glyceraldehyde 3-phosphate in the cytosol. Triose-phosphate isomerase (EC 5.3.1.1), encoded by DPBBEEMP_04148.
- Glyceraldehyde 3-phosphate + NAD+ + Phosphate <-> 3-Phospho-D-glyceroyl phosphate + H+ + NADH in the cytosol. Glyceraldehyde-3-phosphate dehydrogenase (EC 1.2.1.12, 1.2.1.59), encoded by DPBBEEMP_00513 or DPBBEEMP_00883 or DPBBEEMP_02403.
- 3-Phospho-D-glyceroyl phosphate + H+ + NADPH -> Glyceraldehyde 3-phosphate + NADP+ + Phosphate in the cytosol. Glyceraldehyde-3-phosphate dehydrogenase (NAD(P)+) (phosphorylating) (EC 1.2.1.13, 1.2.1.59), encoded by DPBBEEMP_00513 or DPBBEEMP_00883.
- 3-Phospho-D-glycerate + ATP <-> 3-Phospho-D-glyceroyl phosphate + ADP in the cytosol. Phosphoglycerate kinase (EC 2.7.2.3), encoded by DPBBEEMP_01316.
- ATP + D-Fructose 6-phosphate -> ADP + D-Fructose 1,6-bisphosphate + H+ in the cytosol. Phosphofructokinase (EC 2.7.1.11), encoded by DPBBEEMP_02355 or DPBBEEMP_04144.
- D-Fructose 1,6-bisphosphate + H2O -> D-Fructose 6-phosphate + Phosphate in the cytosol. Fructose-bisphosphatase (EC 3.1.3.11), encoded by DPBBEEMP_01586 or DPBBEEMP_02773 or DPBBEEMP_04152.
- D-Glucose 1-phosphate + H2O -> D-Glucose + Phosphate in the periplasm. Glucose-1-phosphatase (EC 3.1.3.10), encoded by DPBBEEMP_02213 or DPBBEEMP_02558.
- ATP + D-Glucose 1-phosphate + H+ -> ADPglucose + Diphosphate in the cytosol. Glucose-1-phosphate adenylyltransferase (EC 2.7.7.27), encoded by DPBBEEMP_03127.
- D-Glucose 1-phosphate <-> Alpha-D-glucose 6 phosphate in the cytosol. Phosphoglucomutase (EC 5.4.2.2, 5.4.2.5), no gene assigned.
- D-Glycerate 2-phosphate <-> 3-Phospho-D-glycerate in the cytosol. Phosphoglycerate mutase (EC 5.4.2.1, 5.4.2.11, 5.4.2.12), encoded by DPBBEEMP_01726 or DPBBEEMP_02653 or DPBBEEMP_03838.
- Glycogen C6H10O5 -> Branching glycogen in the cytosol. 1,4-alpha-glucan branching enzyme (glycogen -> bglycogen) (EC 2.4.1.18), encoded by DPBBEEMP_03125.
- Branching glycogen -> Glycogen C6H10O5 in the cytosol. Glycogen debranching enzyme (bglycogen -> glycogen) (EC 2.4.1.18), encoded by DPBBEEMP_03126.